Sulfur relay system - Mycoplasmoides gallisepticum R(low)
KEGG pathway mga04122
Organism: Mycoplasmoides gallisepticum R(low) (Prokaryotes > Bacteria > Mycoplasmatota > Mycoplasmoides)
Derived from the reference map by orthology, which does not show that the pathway is active here.
Class: Genetic Information Processing > Folding, sorting and degradation

[Genes]
  ribF_trmU (MGA_0832): Trifunctional protein RibF/TrmU (FAD synthetase, Riboflavin kinase, tRNA-specific 2-thiouridylase) [K00566; EC 2.8.1.13]
  thiI (MGA_0192): Thiamine biosynthesis protein ThiI [K03151; EC 2.8.1.4]
